One subsystem of AGORA2 Oligella urethralis DNF00040, a genome-scale metabolic model of Oligella urethralis DNF00040, version 2.01: 121 reactions and 107 genes.
Reactions are grouped by the subsystem they have in other AGORA2 strains.

1. Demand for ATP, Cytosolic
   ATP + H2O → ADP + H+ + phosphate  (cytoplasm)

2. DNA replication
   → DNA replication  (cytoplasm)
   Genes: HMPREF2130_RS08700 and HMPREF2130_RS07730 and HMPREF2130_RS04535 and unknown gene and (HMPREF2130_RS10025 or HMPREF2130_RS10035 or HMPREF2130_RS02205) and (HMPREF2130_RS00455 or HMPREF2130_RS06890) and HMPREF2130_RS08495 and HMPREF2130_RS08490 and HMPREF2130_RS00180 and HMPREF2130_RS10135 and unknown gene and HMPREF2130_RS04510 and unknown gene and HMPREF2130_RS07725 and HMPREF2130_RS07780 and HMPREF2130_RS06210 and HMPREF2130_RS08455 and HMPREF2130_RS00955 and (HMPREF2130_RS10195 or HMPREF2130_RS07735) and unknown gene and HMPREF2130_RS00965 and HMPREF2130_RS09860 and unknown gene

3. Protein biosynthesis
   → Protein biosynthesis  (cytoplasm)
   Genes: HMPREF2130_RS07295 and HMPREF2130_RS02370 and HMPREF2130_RS02350 and HMPREF2130_RS07740 and HMPREF2130_RS05540 and HMPREF2130_RS07920 and HMPREF2130_RS04775 and HMPREF2130_RS11970 and HMPREF2130_RS05005 and HMPREF2130_RS07485 and HMPREF2130_RS02360 and HMPREF2130_RS04555 and HMPREF2130_RS01070 and HMPREF2130_RS02270 and HMPREF2130_RS08865 and HMPREF2130_RS07480 and HMPREF2130_RS05100 and HMPREF2130_RS02425 and HMPREF2130_RS02365 and HMPREF2130_RS07005 and HMPREF2130_RS07455 and HMPREF2130_RS02410 and HMPREF2130_RS02400 and HMPREF2130_RS03380 and HMPREF2130_RS07450 and HMPREF2130_RS08960 and HMPREF2130_RS06795 and HMPREF2130_RS02385 and HMPREF2130_RS07310 and HMPREF2130_RS11505 and HMPREF2130_RS05330 and HMPREF2130_RS05095 and unknown gene and HMPREF2130_RS03700 and HMPREF2130_RS09040 and HMPREF2130_RS07040 and HMPREF2130_RS02405 and HMPREF2130_RS05785 and HMPREF2130_RS07020 and HMPREF2130_RS02390 and HMPREF2130_RS02790 and HMPREF2130_RS03675 and HMPREF2130_RS02295 and HMPREF2130_RS09050 and HMPREF2130_RS02415 and HMPREF2130_RS02420 and HMPREF2130_RS02210 and HMPREF2130_RS02185 and HMPREF2130_RS03640 and HMPREF2130_RS07470 and HMPREF2130_RS09430 and HMPREF2130_RS03670 and HMPREF2130_RS05605 and HMPREF2130_RS03485 and HMPREF2130_RS09545 and HMPREF2130_RS07460 and HMPREF2130_RS05105 and HMPREF2130_RS05765 and HMPREF2130_RS07490 and HMPREF2130_RS02320 and HMPREF2130_RS09870 and HMPREF2130_RS07475 and HMPREF2130_RS02325 and HMPREF2130_RS07465 and HMPREF2130_RS03490 and HMPREF2130_RS02315 and HMPREF2130_RS07445 and HMPREF2130_RS09045 and HMPREF2130_RS02430 and unknown gene and HMPREF2130_RS08965 and HMPREF2130_RS02395 and HMPREF2130_RS09540 and HMPREF2130_RS04770 and HMPREF2130_RS08975 and HMPREF2130_RS05760 and HMPREF2130_RS02330

4. RNA transcription
   → RNA transcription  (cytoplasm)
   Genes: HMPREF2130_RS05675 and HMPREF2130_RS09060 and unknown gene and HMPREF2130_RS07320 and unknown gene and HMPREF2130_RS02355 and HMPREF2130_RS02200 and HMPREF2130_RS05290 and HMPREF2130_RS08715 and HMPREF2130_RS07745 and unknown gene and HMPREF2130_RS05170 and HMPREF2130_RS09055

Boundary reactions, cytoplasm, leaves the system: 4-Hydroxy-benzyl alcohol.

Boundary reactions, extracellular, both ways: meso-2,6-Diaminoheptanedioate; L-cysteate(1-); Acetate; Acetoacetate; N-acetyl-D-glucosamine; Adenosylcobalamin; 2-Oxoglutarate; L-alanine; L-alanyl-L-aspartate; L-alanyl-L-glutamine; L-alanyl-L-glutamate; L-alanylglycine; L-alanyl-L-histidine; L-alanyl-L-leucine; L-alanyl-L-threonine; Arbutin; L-asparagine; arsenite; arsenate; (R)-3-hydroxybutyrate; Butyrate; butanesulfonate; calcium(2+); Cob(I)alamin; Cob(II)alamin; Cadmium; L-cysteinylglycine; Citrate; Chloride; Carbon dioxide; Co2+; Cu2+; ethanesulfonate; Fe2+; Fe3+; Ferrichrome; Folate; D-Fructose; Fumarate; galactitol; D-Glucosamine; D-glucose; L-glutamate; Glycyl-L-asparagine; Glycyl-L-aspartate; glycine betaine; Glycerol; Gly-Cys; Glycyl-L-glutamine; Glycyl-L-glutamate; Glycylleucine; Glycyl-L-methionine; Glycylphenylalanine; Glycylproline; Glycyl-L-tyrosine; proton; Water; hexanesulfonate; Hg2+; L-histidine; Hypoxanthine; L-isoleucine; Isethionic acid; potassium; D-lactate; L-lactate; L-leucine; L-lysine; L-malate; Maltose; D-Mannose; D-Methionine; L-methionine; L-methionyl-L-alanine; L-methionine-R-sulfoxide; L-Methionine Sulfoxide; magnesium; Mn2+; D-Mannitol; 3-(n-Morpholino)Propanesulfonic Acid; Menaquinone 7; methanesulfonate; Nitrous oxide; Sodium; Ammonium; Nitric oxide; O2; Ornithine; oxalate(2-); Lead; L-phenylalanine; Protoheme; hydrogenphosphate; Propionate; L-proline; Putrescine; Pyruvate; Riboflavin; Salicin; D-glucitol; L-serine; Siroheme; sulfate; Spermidine; Succinate; Sucrose; sulfoacetate; Taurine; Trehalose; thiosulfate(2-); L-tyrosine; uracil; L-valine; Zinc.

Boundary reactions, cytoplasm, both ways: Produced biomass; Peptidoglycan polymer (n-1 subunits).

Genes: HMPREF2130_RS08700, HMPREF2130_RS07730, HMPREF2130_RS04535, HMPREF2130_RS10025, HMPREF2130_RS10035, HMPREF2130_RS02205, HMPREF2130_RS00455, HMPREF2130_RS06890, HMPREF2130_RS08495, HMPREF2130_RS08490, HMPREF2130_RS00180, HMPREF2130_RS10135, HMPREF2130_RS04510, HMPREF2130_RS07725, HMPREF2130_RS07780, HMPREF2130_RS06210, HMPREF2130_RS08455, HMPREF2130_RS00955, HMPREF2130_RS10195, HMPREF2130_RS07735, HMPREF2130_RS00965, HMPREF2130_RS09860, HMPREF2130_RS07295, HMPREF2130_RS02370, HMPREF2130_RS02350, HMPREF2130_RS07740, HMPREF2130_RS05540, HMPREF2130_RS07920, HMPREF2130_RS04775, HMPREF2130_RS11970, HMPREF2130_RS05005, HMPREF2130_RS07485, HMPREF2130_RS02360, HMPREF2130_RS04555, HMPREF2130_RS01070, HMPREF2130_RS02270, HMPREF2130_RS08865, HMPREF2130_RS07480, HMPREF2130_RS05100, HMPREF2130_RS02425, HMPREF2130_RS02365, HMPREF2130_RS07005, HMPREF2130_RS07455, HMPREF2130_RS02410, HMPREF2130_RS02400, HMPREF2130_RS03380, HMPREF2130_RS07450, HMPREF2130_RS08960, HMPREF2130_RS06795, HMPREF2130_RS02385, HMPREF2130_RS07310, HMPREF2130_RS11505, HMPREF2130_RS05330, HMPREF2130_RS05095, HMPREF2130_RS03700, HMPREF2130_RS09040, HMPREF2130_RS07040, HMPREF2130_RS02405, HMPREF2130_RS05785, HMPREF2130_RS07020, HMPREF2130_RS02390, HMPREF2130_RS02790, HMPREF2130_RS03675, HMPREF2130_RS02295, HMPREF2130_RS09050, HMPREF2130_RS02415, HMPREF2130_RS02420, HMPREF2130_RS02210, HMPREF2130_RS02185, HMPREF2130_RS03640, HMPREF2130_RS07470, HMPREF2130_RS09430, HMPREF2130_RS03670, HMPREF2130_RS05605, HMPREF2130_RS03485, HMPREF2130_RS09545, HMPREF2130_RS07460, HMPREF2130_RS05105, HMPREF2130_RS05765, HMPREF2130_RS07490, HMPREF2130_RS02320, HMPREF2130_RS09870, HMPREF2130_RS07475, HMPREF2130_RS02325, HMPREF2130_RS07465, HMPREF2130_RS03490, HMPREF2130_RS02315, HMPREF2130_RS07445, HMPREF2130_RS09045, HMPREF2130_RS02430, HMPREF2130_RS08965, HMPREF2130_RS02395, HMPREF2130_RS09540, HMPREF2130_RS04770, HMPREF2130_RS08975, HMPREF2130_RS05760, HMPREF2130_RS02330, HMPREF2130_RS05675, HMPREF2130_RS09060, HMPREF2130_RS07320, HMPREF2130_RS02355, HMPREF2130_RS02200, HMPREF2130_RS05290, HMPREF2130_RS08715, HMPREF2130_RS07745, HMPREF2130_RS05170, HMPREF2130_RS09055

Subsystem: Exchange/demand reaction